GFM_MEintmetabat1091_SEED_model (celawson87/reverseEcology): Glycerolipid metabolism
Organism: an organism or community that the file does not name
3 reactions and 6 genes.
The model file names no subsystems; reactions are grouped by the subsystem or pathway that their identifiers have in BiGG, VMH, KEGG or MetaCyc, so a group may be only a fragment of its pathway.

1. Glycerol:NAD+ oxidoreductase, EC 1.1.1.1
   NAD + Glycerol <=> H+ + NADH + D-Glyceraldehyde  (cytosol_0)
   Genes: kb|g.236095.CDS.1120 or kb|g.236095.CDS.1119

2. D-Glyceraldehyde:NAD+ oxidoreductase, EC 1.2.1.3
   H2O + NAD + D-Glyceraldehyde => 2 H+ + NADH + Glycerate  (cytosol_0)
   Genes: kb|g.236095.CDS.1693 or kb|g.236095.CDS.642 or kb|g.236095.CDS.1538

3. ATP:glycerol 3-phosphotransferase, EC 2.7.1.30
   ATP + Glycerol <=> Glycerol-3-phosphate + ADP  (cytosol_0)
   Genes: kb|g.236095.CDS.1732

Genes: kb|g.236095.CDS.1120, kb|g.236095.CDS.1119, kb|g.236095.CDS.1732, kb|g.236095.CDS.1693, kb|g.236095.CDS.642, kb|g.236095.CDS.1538